A KEGG organism pathway
Organism: Candidatus Fluviicola riflensis (Prokaryotes > Bacteria > Bacteroidota > Fluviicola) (part 2 of 2)
Derived from the reference map by orthology, which does not show that the pathway is active here.

Further reactions
Phoenicoxanthin <=> Astaxanthin. Phoenicoxanthin + 2 Reduced ferredoxin + H+ + Oxygen <=> Astaxanthin + 2 Oxidized ferredoxin + H2O (R07572, EC 1.14.15.24). Catalysed by beta-carotene 3-hydroxylase: CHH17_14995.
12,18-Didecarboxysiroheme <=> Fe-coproporphyrin III (R12001). Catalysed by Fe-coproporphyrin III synthase: CHH17_02295.
L-Arogenate <=> L-Phenylalanine. L-Arogenate <=> L-Phenylalanine + H2O + CO2 (R00691, EC 4.2.1.51). Catalysed by prephenate dehydratase: CHH17_03190.
trans,trans-Farnesyl diphosphate <=> di-trans,poly-cis-Undecaprenyl diphosphate. trans,trans-Farnesyl diphosphate + 8 Isopentenyl diphosphate <=> di-trans,poly-cis-Undecaprenyl diphosphate + 8 Diphosphate (R06447, EC 2.5.1.31). Catalysed by undecaprenyl diphosphate synthase: CHH17_16120.
trans,trans-Farnesyl diphosphate <=> all-trans-Octaprenyl diphosphate. trans,trans-Farnesyl diphosphate + 5 Isopentenyl diphosphate <=> all-trans-Octaprenyl diphosphate + 5 Diphosphate (R09248, EC 2.5.1.90). Catalysed by octaprenyl-diphosphate synthase: CHH17_12565.
Acyl-carrier protein + Malonyl-CoA <=> Malonyl-[acyl-carrier protein]. Malonyl-CoA + Acyl-carrier protein <=> CoA + Malonyl-[acyl-carrier protein] (R01626, EC 2.3.1.39). Catalysed by [acyl-carrier-protein] S-malonyltransferase: fabD (CHH17_14345).
Acetyl-CoA <=> Malonyl-CoA. ATP + Acetyl-CoA + HCO3- <=> ADP + Orthophosphate + Malonyl-CoA (R00742, EC 6.4.1.2). Catalysed by acetyl-CoA carboxylase, biotin carboxylase subunit: accC (CHH17_16800); acetyl-CoA carboxylase carboxyl transferase subunit alpha: CHH17_13195; acetyl-CoA carboxylase carboxyl transferase subunit beta: CHH17_05735; acetyl-CoA carboxylase biotin carboxyl carrier protein: accB (CHH17_16795).
Acetaldehyde <=> Acetate. Acetaldehyde + NAD+ + H2O <=> Acetate + NADH + H+ (R00710, EC 1.2.1.3). Catalysed by aldehyde dehydrogenase (NAD+): CHH17_00720.
Acetate <=> Acetyl-CoA. ATP + Acetate + CoA <=> AMP + Diphosphate + Acetyl-CoA (R00235, EC 6.2.1.1). Catalysed by acetyl-CoA synthetase: acs (CHH17_16650).
Propanoyl-CoA + Acetyl-CoA <=> 2-Methylacetoacetyl-CoA. Propanoyl-CoA + Acetyl-CoA <=> CoA + 2-Methylacetoacetyl-CoA (R00927, EC 2.3.1.16). Catalysed by acetyl-CoA acyltransferase: CHH17_03080.
cis-beta-D-Glucosyl-2-hydroxycinnamate <=> cis-2-Hydroxycinnamate. cis-beta-D-Glucosyl-2-hydroxycinnamate + H2O <=> cis-2-Hydroxycinnamate + D-Glucose (R04998, EC 3.2.1.21). Catalysed by beta-glucosidase: CHH17_14715.
Malonyl-CoA <=> Dodecanoyl-[acyl-carrier protein]. Malonyl-CoA + Acetyl-CoA <=> Dodecanoyl-[acyl-carrier protein] (R11671). Catalysed by 3-oxoacyl-[acyl-carrier protein] reductase: CHH17_01205, CHH17_05860, fabG (CHH17_08130); enoyl-[acyl-carrier protein] reductase I: CHH17_10890; [acyl-carrier-protein] S-malonyltransferase: fabD.
L-Aspartate <=> Oxaloacetate. L-Aspartate + 2-Oxoglutarate <=> Oxaloacetate + L-Glutamate (R00355, EC 2.6.1.1). Catalysed by aspartate aminotransferase: CHH17_05655, CHH17_07030, CHH17_13440.
Oxaloacetate <=> Phosphoenolpyruvate. ATP + Oxaloacetate <=> ADP + Phosphoenolpyruvate + CO2 (R00341, EC 4.1.1.49). Catalysed by phosphoenolpyruvate carboxykinase (ATP): pckA (CHH17_07585), pckA (CHH17_12830).
Pyruvate <=> Phosphoenolpyruvate. ATP + Pyruvate <=> ADP + Phosphoenolpyruvate (R00200, EC 2.7.1.40). Catalysed by pyruvate kinase: pyk (CHH17_00320).
Pyruvate <=> Acetyl-CoA. Pyruvate + CoA + NAD+ <=> Acetyl-CoA + CO2 + NADH + H+ (R00209, EC 1.2.1.104). Catalysed by pyruvate dehydrogenase E1 component subunit alpha: pdhA (CHH17_05115); pyruvate dehydrogenase E1 component subunit beta: CHH17_14350; dihydrolipoyl dehydrogenase: lpdA, CHH17_09695; pyruvate dehydrogenase E2 component (dihydrolipoyllysine-residue acetyltransferase): CHH17_05120.
Sinapyl alcohol <=> Syringyl lignin (R03919, EC 1.11.1.21). Catalysed by catalase-peroxidase: katG (CHH17_08365).
L-Tyrosine <=> 3-(4-Hydroxyphenyl)pyruvate. L-Tyrosine + 2-Oxoglutarate <=> 3-(4-Hydroxyphenyl)pyruvate + L-Glutamate (R00734, EC 2.6.1.1, 2.6.1.9). Catalysed by aspartate aminotransferase: CHH17_05655, CHH17_07030, CHH17_13440; histidinol-phosphate aminotransferase: hisC.
Coniferyl alcohol <=> Guaiacyl lignin (R02596, EC 1.11.1.21). Catalysed by catalase-peroxidase: katG.
4-Coumaryl alcohol <=> p-Hydroxyphenyl lignin (R04007, EC 1.11.1.21). Catalysed by catalase-peroxidase: katG.
Dimethylallyl diphosphate <=> tRNA containing 6-isopentenyladenosine. Dimethylallyl diphosphate + tRNA adenine <=> Diphosphate + tRNA containing 6-isopentenyladenosine (R01122, EC 2.5.1.75). Catalysed by tRNA dimethylallyltransferase: CHH17_07665.
Dimethylallyl diphosphate <=> 1-Hydroxy-2-methyl-2-butenyl 4-diphosphate. Dimethylallyl diphosphate + 2 Oxidized ferredoxin + H2O <=> 1-Hydroxy-2-methyl-2-butenyl 4-diphosphate + 2 Reduced ferredoxin + 2 H+ (R08210, EC 1.17.7.4). Catalysed by 4-hydroxy-3-methylbut-2-en-1-yl diphosphate reductase: CHH17_07020.
Menaquinone <=> Menaquinol. Menaquinone + H+ + NADH <=> Menaquinol + NAD+ (R02964, EC 1.6.5.2). Catalysed by NAD(P)H dehydrogenase (quinone): CHH17_15080; NAD(P)H dehydrogenase (quinone): CHH17_15100.
Phylloquinol <=> Phylloquinone. Phylloquinone + NADH + H+ <=> Phylloquinol + NAD+ (R03816, EC 1.6.5.2). Catalysed by NAD(P)H dehydrogenase (quinone): CHH17_15080; NAD(P)H dehydrogenase (quinone): CHH17_15100.
L-Valine <=> 3-Methyl-2-oxobutanoic acid. L-Valine + H2O + NAD+ <=> 3-Methyl-2-oxobutanoic acid + Ammonia + NADH + H+ (R01434, EC 1.4.1.9). Catalysed by leucine dehydrogenase: CHH17_08810.
L-Isoleucine <=> (S)-3-Methyl-2-oxopentanoic acid. L-Isoleucine + NAD+ + H2O <=> (S)-3-Methyl-2-oxopentanoic acid + Ammonia + NADH + H+ (R02196, EC 1.4.1.9). Catalysed by leucine dehydrogenase: CHH17_08810.
2-Oxoglutarate <=> Succinyl-CoA. 2-Oxoglutarate + CoA + NAD+ <=> Succinyl-CoA + CO2 + NADH + H+ (R08549, EC 1.2.1.105). Catalysed by 2-oxoglutarate dehydrogenase E1 component: CHH17_17575; dihydrolipoyl dehydrogenase: lpdA, CHH17_09695; 2-oxoglutarate dehydrogenase E2 component (dihydrolipoamide succinyltransferase): CHH17_04635, CHH17_17570.
N-Acetyl-L-glutamate <=> N-Acetyl-L-glutamate 5-phosphate. ATP + N-Acetyl-L-glutamate <=> ADP + N-Acetyl-L-glutamate 5-phosphate (R02649, EC 2.7.2.8). Catalysed by acetylglutamate kinase: CHH17_18530.
Uroporphyrinogen I <=> Coproporphyrinogen I. Uroporphyrinogen I <=> Coproporphyrinogen I + 4 CO2 (R04972, EC 4.1.1.37). Catalysed by uroporphyrinogen decarboxylase: hemE.
Heme <=> Heme O. Heme + H2O + trans,trans-Farnesyl diphosphate <=> Heme O + Diphosphate (R07411, EC 2.5.1.141). Catalysed by heme o synthase: cyoE (CHH17_00095).
Heme O <=> Heme A. Heme O + H2O + 2 Acceptor <=> Heme A + 2 Reduced acceptor (R07412, EC 1.17.99.9). Catalysed by heme a synthase: CHH17_11110.
3-Phospho-D-glycerate <=> 3-Phospho-D-glyceroyl phosphate. ATP + 3-Phospho-D-glycerate <=> ADP + 3-Phospho-D-glyceroyl phosphate (R01512, EC 2.7.2.3). Catalysed by phosphoglycerate kinase: pgk (CHH17_18245).
3-Phospho-D-glycerate <=> 3-Phosphonooxypyruvate. 3-Phospho-D-glycerate + NAD+ <=> 3-Phosphonooxypyruvate + NADH + H+ (R01513, EC 1.1.1.95). Catalysed by D-3-phosphoglycerate dehydrogenase / 2-oxoglutarate reductase: CHH17_07950, CHH17_17745.
O-Phospho-L-serine <=> 3-Phosphonooxypyruvate. O-Phospho-L-serine + 2-Oxoglutarate <=> 3-Phosphonooxypyruvate + L-Glutamate (R04173, EC 2.6.1.52). Catalysed by phosphoserine aminotransferase: CHH17_07945.
L-Serine <=> L-Cysteine. L-Serine + Hydrogen sulfide <=> L-Cysteine + H2O (R00891, EC 4.2.1.22). Catalysed by cystathionine beta-synthase: CHH17_09980.
L-Serine <=> L-Cystathionine. L-Serine + L-Homocysteine <=> L-Cystathionine + H2O (R01290, EC 4.2.1.22). Catalysed by cystathionine beta-synthase: CHH17_09980.
L-Cystathionine <=> L-Cysteine. L-Cystathionine + H2O <=> L-Cysteine + Ammonia + 2-Oxobutanoate (R01001, EC 4.4.1.1). Catalysed by cystathionine gamma-lyase: CHH17_16475.
L-Homocysteine <=> L-Methionine. 5-Methyltetrahydrofolate + L-Homocysteine <=> Tetrahydrofolate + L-Methionine (R00946, EC 2.1.1.13). Catalysed by 5-methyltetrahydrofolate--homocysteine methyltransferase: CHH17_15645, CHH17_15650.
2-Oxo-5-methylthiopentanoic acid <=> Homomethionine. 2-Oxo-5-methylthiopentanoic acid + L-Amino acid <=> Homomethionine + 2-Oxo acid (R08622, EC 2.6.1.-). Catalysed by branched-chain amino acid aminotransferase: CHH17_07995, CHH17_08500.
2-Phospho-D-glycerate <=> Phosphoenolpyruvate. 2-Phospho-D-glycerate <=> Phosphoenolpyruvate + H2O (R00658, EC 4.2.1.11). Catalysed by enolase 1/2/3: CHH17_14080.
2-Phospho-D-glycerate <=> 3-Phospho-D-glycerate (R01518, EC 5.4.2.12). Catalysed by 2,3-bisphosphoglycerate-independent phosphoglycerate mutase: CHH17_01145.
Ammonia <=> L-Glutamine. L-Glutamine + H2O <=> L-Glutamate + Ammonia (R00256, EC 3.5.1.2, 6.3.5.5). Catalysed by carbamoyl-phosphate synthase large subunit: CHH17_07360; carbamoyl-phosphate synthase small subunit: CHH17_14085; phosphoribosylformylglycinamidine synthase subunit PurQ / glutaminase: CHH17_00140.
L-Proline <=> (S)-1-Pyrroline-5-carboxylate. L-Proline + NAD+ <=> (S)-1-Pyrroline-5-carboxylate + NADH + H+ (R01248, EC 1.5.1.2). Catalysed by pyrroline-5-carboxylate reductase: proC (CHH17_08225).
L-Proline <=> (S)-1-Pyrroline-5-carboxylate. L-Proline + NADP+ <=> (S)-1-Pyrroline-5-carboxylate + NADPH + H+ (R01251, EC 1.5.1.2). Catalysed by pyrroline-5-carboxylate reductase: proC.
L-Proline <=> (S)-1-Pyrroline-5-carboxylate. L-Proline + Quinone <=> (S)-1-Pyrroline-5-carboxylate + Hydroquinone (R01253, EC 1.5.5.2). Catalysed by proline dehydrogenase: CHH17_05315.
Links D-Glyceraldehyde and D-Glycerate. D-Glyceraldehyde + NAD+ + H2O <=> D-Glycerate + NADH + H+ (R01752, EC 1.2.1.3). Catalysed by aldehyde dehydrogenase (NAD+): CHH17_00720.
CDP-diacylglycerol <=> Phosphatidylserine. CDP-diacylglycerol + L-Serine <=> CMP + Phosphatidylserine (R01800, EC 2.7.8.8). Catalysed by CDP-diacylglycerol---serine O-phosphatidyltransferase: CHH17_03150.
Phosphatidylserine <=> Phosphatidylethanolamine. Phosphatidylserine <=> Phosphatidylethanolamine + CO2 (R02055, EC 4.1.1.65). Catalysed by phosphatidylserine decarboxylase: CHH17_04650.
Phosphatidate <=> CDP-diacylglycerol. CTP + Phosphatidate <=> Diphosphate + CDP-diacylglycerol (R01799, EC 2.7.7.41). Catalysed by phosphatidate cytidylyltransferase: CHH17_04655, CHH17_07865.
Phosphatidate <=> 1-Acyl-sn-glycerol 3-phosphate. Phosphatidate + CoA <=> 1-Acyl-sn-glycerol 3-phosphate + Acyl-CoA (R02241, EC 2.3.1.51). Catalysed by 1-acyl-sn-glycerol-3-phosphate acyltransferase: CHH17_12715, CHH17_18265.
1,2-Diacyl-sn-glycerol <=> Phosphatidate. ATP + 1,2-Diacyl-sn-glycerol <=> ADP + Phosphatidate (R02240, EC 2.7.1.107). Catalysed by diacylglycerol kinase (ATP): CHH17_08105.
ADP <=> ATP. ATP + NDP <=> ADP + Nucleoside triphosphate (R00331, EC 2.7.4.6). Catalysed by nucleoside-diphosphate kinase: CHH17_03820.
L-Ornithine <=> L-Glutamate 5-semialdehyde. L-Ornithine + 2-Oxoglutarate <=> L-Glutamate 5-semialdehyde + L-Glutamate (R00667, EC 2.6.1.13). Catalysed by ornithine--oxo-acid transaminase: rocD (CHH17_10480).
N-Acetyl-L-glutamate 5-semialdehyde <=> N-Acetyl-L-glutamate 5-phosphate. N-Acetyl-L-glutamate 5-semialdehyde + Orthophosphate + NADP+ <=> N-Acetyl-L-glutamate 5-phosphate + NADPH + H+ (R03443, EC 1.2.1.38). Catalysed by N-acetyl-gamma-glutamyl-phosphate reductase: CHH17_18515.
S-Adenosylmethioninamine + Putrescine <=> Spermidine. S-Adenosylmethioninamine + Putrescine <=> 5'-Methylthioadenosine + Spermidine (R01920, EC 2.5.1.16). Catalysed by spermidine synthase: CHH17_07445.
sn-Glycerol 3-phosphate <=> Glycerone phosphate. sn-Glycerol 3-phosphate + NAD+ <=> Glycerone phosphate + NADH + H+ (R00842, EC 1.1.1.94). Catalysed by glycerol-3-phosphate dehydrogenase (NAD(P)+): CHH17_16665.
sn-Glycerol 3-phosphate <=> Glycerone phosphate. sn-Glycerol 3-phosphate + NADP+ <=> Glycerone phosphate + NADPH + H+ (R00844, EC 1.1.1.94). Catalysed by glycerol-3-phosphate dehydrogenase (NAD(P)+): CHH17_16665.
sn-Glycerol 3-phosphate <=> 1-Acyl-sn-glycerol 3-phosphate. Acyl phosphate + sn-Glycerol 3-phosphate <=> 1-Acyl-sn-glycerol 3-phosphate + Orthophosphate (R12241, EC 2.3.1.275). Catalysed by acyl phosphate:glycerol-3-phosphate acyltransferase: plsY (CHH17_06545).
D-Ribulose 5-phosphate <=> D-Xylulose 5-phosphate (R01529, EC 5.1.3.1). Catalysed by ribulose-phosphate 3-epimerase: CHH17_07620, CHH17_08485.
2-Polyprenyl-6-methoxy-1,4-benzoquinone <=> 2-Polyprenyl-3-methyl-6-methoxy-1,4-benzoquinone. 2-Polyprenyl-6-methoxy-1,4-benzoquinone + S-Adenosyl-L-methionine <=> 2-Polyprenyl-3-methyl-6-methoxy-1,4-benzoquinone + S-Adenosyl-L-homocysteine (R08774). Catalysed by demethylmenaquinone methyltransferase / 2-methoxy-6-polyprenyl-1,4-benzoquinol methylase: CHH17_05665.
D-Fructose 6-phosphate <=> D-Fructose 1,6-bisphosphate. ATP + D-Fructose 6-phosphate <=> ADP + D-Fructose 1,6-bisphosphate (R00756, EC 2.7.1.11). Catalysed by 6-phosphofructokinase 1: pfkA (CHH17_03305).
D-Fructose 1,6-bisphosphate <=> Glycerone phosphate + D-Glyceraldehyde 3-phosphate (R01068, EC 4.1.2.13). Catalysed by fructose-bisphosphate aldolase, class II: CHH17_05740.
D-Glyceraldehyde 3-phosphate <=> Glycerone phosphate (R01015, EC 5.3.1.1). Catalysed by triosephosphate isomerase (TIM): CHH17_06530.
D-Glyceraldehyde 3-phosphate <=> 3-Phospho-D-glyceroyl phosphate. D-Glyceraldehyde 3-phosphate + Orthophosphate + NAD+ <=> 3-Phospho-D-glyceroyl phosphate + NADH + H+ (R01061, EC 1.2.1.12). Catalysed by glyceraldehyde 3-phosphate dehydrogenase (phosphorylating): CHH17_08615, gap (CHH17_09480).
D-Glyceraldehyde 3-phosphate + D-Fructose 6-phosphate <=> D-Erythrose 4-phosphate + D-Xylulose 5-phosphate. D-Fructose 6-phosphate + D-Glyceraldehyde 3-phosphate <=> D-Erythrose 4-phosphate + D-Xylulose 5-phosphate (R01067, EC 2.2.1.1). Catalysed by transketolase: CHH17_09505, CHH17_09515.
D-Glyceraldehyde 3-phosphate + Sedoheptulose 7-phosphate <=> D-Xylulose 5-phosphate + D-Ribose 5-phosphate. Sedoheptulose 7-phosphate + D-Glyceraldehyde 3-phosphate <=> D-Ribose 5-phosphate + D-Xylulose 5-phosphate (R01641, EC 2.2.1.1). Catalysed by transketolase: CHH17_09505, CHH17_09515.
D-Ribose 5-phosphate <=> 5-Phospho-alpha-D-ribose 1-diphosphate. ATP + D-Ribose 5-phosphate <=> AMP + 5-Phospho-alpha-D-ribose 1-diphosphate (R01049, EC 2.7.6.1). Catalysed by ribose-phosphate pyrophosphokinase: CHH17_16420.
D-Ribose 5-phosphate <=> D-Ribulose 5-phosphate (R01056, EC 5.3.1.6). Catalysed by ribose 5-phosphate isomerase B: rpiB (CHH17_18660).
D-Glyceraldehyde 3-phosphate + Sedoheptulose 7-phosphate <=> D-Erythrose 4-phosphate + D-Fructose 6-phosphate. Sedoheptulose 7-phosphate + D-Glyceraldehyde 3-phosphate <=> D-Erythrose 4-phosphate + D-Fructose 6-phosphate (R08575, EC 2.2.1.2). Catalysed by transaldolase: fsa (CHH17_09000).
D-Fructose 6-phosphate <=> D-Fructose 1,6-bisphosphate. D-Fructose 1,6-bisphosphate + H2O <=> D-Fructose 6-phosphate + Orthophosphate (R00762, EC 3.1.3.11). Catalysed by fructose-1,6-bisphosphatase I: CHH17_19035.
2-Oxoadipate <=> Glutaryl-CoA. 2-Oxoadipate + CoA + NAD+ <=> Glutaryl-CoA + CO2 + NADH + H+ (R01933, EC 1.2.1.-). Catalysed by dihydrolipoyl dehydrogenase: lpdA, CHH17_09695; 2-oxoglutarate dehydrogenase E2 component (dihydrolipoamide succinyltransferase): CHH17_04635, CHH17_17570.
Glutaryl-CoA <=> Crotonoyl-CoA. Glutaryl-CoA + Electron-transferring flavoprotein <=> Crotonoyl-CoA + Reduced electron-transferring flavoprotein + CO2 (R02488, EC 1.3.8.6). Catalysed by glutaryl-CoA dehydrogenase: CHH17_18185.
Indole <=> L-Tryptophan. L-Serine + Indole <=> L-Tryptophan + H2O (R00674, EC 4.2.1.20). Catalysed by tryptophan synthase alpha chain: trpA; tryptophan synthase beta chain: trpB.
L-Arginine <=> Urea + L-Ornithine. L-Arginine + H2O <=> L-Ornithine + Urea (R00551, EC 3.5.3.1). Catalysed by arginase: CHH17_11900.
L-Arginine <=> Agmatine. L-Arginine <=> Agmatine + CO2 (R00566, EC 4.1.1.19). Catalysed by arginine decarboxylase: CHH17_00845.
Agmatine <=> Putrescine. Agmatine + H2O <=> Putrescine + Urea (R01157, EC 3.5.3.11). Catalysed by agmatinase: CHH17_07440.
Propanoyl-CoA <=> (S)-Methylmalonyl-CoA. ATP + Propanoyl-CoA + HCO3- <=> ADP + Orthophosphate + (S)-Methylmalonyl-CoA (R01859, EC 6.4.1.3). Catalysed by propionyl-CoA carboxylase beta subunit: CHH17_17300.
Isocitrate <=> Oxalosuccinate. Isocitrate + NADP+ <=> Oxalosuccinate + NADPH + H+ (R01899, EC 1.1.1.42). Catalysed by isocitrate dehydrogenase: CHH17_14040.
Oxalosuccinate <=> 2-Oxoglutarate. Oxalosuccinate <=> 2-Oxoglutarate + CO2 (R00268, EC 1.1.1.42). Catalysed by isocitrate dehydrogenase: CHH17_14040.
(S)-Malate <=> Fumarate. (S)-Malate <=> Fumarate + H2O (R01082, EC 4.2.1.2). Catalysed by fumarate hydratase, class I: CHH17_17805.
alpha-D-Glucose 6-phosphate <=> beta-D-Glucose 6-phosphate (R02739, EC 5.3.1.9). Catalysed by glucose/mannose-6-phosphate isomerase: CHH17_18765.
alpha-D-Glucose 6-phosphate <=> beta-D-Fructose 6-phosphate (R02740, EC 5.3.1.9). Catalysed by glucose/mannose-6-phosphate isomerase: CHH17_18765.
alpha-D-Glucose 6-phosphate <=> D-Fructose 6-phosphate (R13199, EC 5.3.1.9). Catalysed by glucose/mannose-6-phosphate isomerase: CHH17_18765.
D-Glucose 6-phosphate <=> D-Glucose. ATP + D-Glucose <=> ADP + D-Glucose 6-phosphate (R00299, EC 2.7.1.2). Catalysed by glucokinase: CHH17_06465.
D-Glucose 6-phosphate <=> D-Fructose 6-phosphate (R00771, EC 5.3.1.9). Catalysed by glucose/mannose-6-phosphate isomerase: CHH17_18765.
L-Homoserine <=> O-Succinyl-L-homoserine. Succinyl-CoA + L-Homoserine <=> CoA + O-Succinyl-L-homoserine (R01777, EC 2.3.1.46). Catalysed by homoserine O-acetyltransferase/O-succinyltransferase: metX (CHH17_10045).
Succinate <=> Succinyl-CoA. ATP + Succinate + CoA <=> ADP + Orthophosphate + Succinyl-CoA (R00405, EC 6.2.1.5). Catalysed by succinyl-CoA synthetase alpha subunit: CHH17_07275; succinyl-CoA synthetase beta subunit: CHH17_13020.
Succinate <=> Fumarate. Quinone + Succinate <=> Hydroquinone + Fumarate (R02164, EC 1.3.5.1). Catalysed by succinate dehydrogenase flavoprotein subunit: sdhA (CHH17_18415); succinate dehydrogenase iron-sulfur subunit: CHH17_18410; succinate dehydrogenase cytochrome b subunit: CHH17_18420.
L-Threonine <=> Glycine. L-Threonine <=> Glycine + Acetaldehyde (R00751, EC 4.1.2.48). Catalysed by threonine aldolase: CHH17_05820.
Links Echinenone and 3'-Hydroxyechinenone. Echinenone + 2 Reduced ferredoxin + H+ + Oxygen <=> 3'-Hydroxyechinenone + 2 Oxidized ferredoxin + H2O (R07561, EC 1.14.15.24). Catalysed by beta-carotene 3-hydroxylase: CHH17_14995.
Links 3'-Hydroxyechinenone and Adonixanthin. 3'-Hydroxyechinenone + 2 Reduced ferredoxin + H+ + Oxygen <=> Adonixanthin + 2 Oxidized ferredoxin + H2O (R07569, EC 1.14.15.24). Catalysed by beta-carotene 3-hydroxylase: CHH17_14995.
Echinenone <=> 3-Hydroxyechinenone. Echinenone + 2 Reduced ferredoxin + H+ + Oxygen <=> 3-Hydroxyechinenone + 2 Oxidized ferredoxin + H2O (R07562, EC 1.14.15.24). Catalysed by beta-carotene 3-hydroxylase: CHH17_14995.
3-Hydroxyechinenone <=> Adonixanthin. 3-Hydroxyechinenone + 2 Reduced ferredoxin + H+ + Oxygen <=> Adonixanthin + 2 Oxidized ferredoxin + H2O (R07570, EC 1.14.15.24). Catalysed by beta-carotene 3-hydroxylase: CHH17_14995.
Penicillin <=> Penicilloic acid. Penicillin + H2O <=> Penicilloic acid (R06363, EC 3.5.2.6). Catalysed by beta-lactamase class A: CHH17_12345.
Fe-coproporphyrin III <=> Coproporphyrin III. Fe-coproporphyrin III + 2 H+ <=> Coproporphyrin III + Fe2+ (R11329, EC 4.99.1.9). Catalysed by protoporphyrin/coproporphyrin ferrochelatase: CHH17_02595.
Aminofructose 6-phosphate <=> Iminoerythrose 4-phosphate. Aminofructose 6-phosphate + D-Ribose 5-phosphate <=> Iminoerythrose 4-phosphate + Sedoheptulose 7-phosphate (R06590, EC 2.2.1.1). Catalysed by transketolase: CHH17_09505, CHH17_09515.
4,4'-Diaponeurosporene <=> 4,4'-Diaponeurosporenic acid. 4,4'-Diaponeurosporene + 3 Reduced acceptor + 3 Oxygen <=> 4,4'-Diaponeurosporenic acid + 3 Acceptor + 4 H2O (R07654). Catalysed by diapolycopene oxygenase: CHH17_11240.
4,4'-Diapolycopene <=> 4,4'-Diapolycopenedial. 4,4'-Diapolycopene + 4 Reduced acceptor + 4 Oxygen <=> 4,4'-Diapolycopenedial + 4 Acceptor + 6 H2O (R09671, EC 1.14.99.44). Catalysed by diapolycopene oxygenase: CHH17_11240.
AMP <=> ADP. ATP + AMP <=> 2 ADP (R00127, EC 2.7.4.3). Catalysed by adenylate kinase: CHH17_01260.
IMP <=> 1-(5'-Phosphoribosyl)-5-formamido-4-imidazolecarboxamide. IMP + H2O <=> 1-(5'-Phosphoribosyl)-5-formamido-4-imidazolecarboxamide (R01127, EC 3.5.4.10). Catalysed by phosphoribosylaminoimidazolecarboxamide formyltransferase / IMP cyclohydrolase: CHH17_00275.
IMP <=> Xanthosine 5'-phosphate. IMP + NAD+ + H2O <=> Xanthosine 5'-phosphate + NADH + H+ (R01130, EC 1.1.1.205). Catalysed by IMP dehydrogenase: CHH17_15365.
Xanthosine 5'-phosphate <=> Xanthine. Xanthosine 5'-phosphate + Diphosphate <=> Xanthine + 5-Phospho-alpha-D-ribose 1-diphosphate (R02142, EC 2.4.2.8). Catalysed by hypoxanthine phosphoribosyltransferase: hpt (CHH17_01265).
Xanthosine 5'-phosphate <=> Xanthosine. Xanthosine 5'-phosphate + H2O <=> Xanthosine + Orthophosphate (R02719, EC 3.1.3.5). Catalysed by 5'-nucleotidase: CHH17_05025; 5'/3'-nucleotidase: CHH17_16700.
Xanthosine <=> Xanthine. Xanthosine + Orthophosphate <=> Xanthine + alpha-D-Ribose 1-phosphate (R02297, EC 2.4.2.1). Catalysed by purine-nucleoside phosphorylase: CHH17_05930.
L-Asparagine <=> L-Aspartate. L-Asparagine + H2O <=> L-Aspartate + Ammonia (R00485, EC 3.5.1.1). Catalysed by L-asparaginase: CHH17_00030; L-asparaginase / beta-aspartyl-peptidase: CHH17_05585.
Sulfate <=> Adenylyl sulfate. ATP + Sulfate <=> Diphosphate + Adenylyl sulfate (R00529, EC 2.7.7.4). Catalysed by sulfate adenylyltransferase subunit 1: CHH17_07075; sulfate adenylyltransferase subunit 2: CHH17_07070.
L-Asparagine <=> L-Aspartate. ATP + L-Aspartate + L-Glutamine + H2O <=> AMP + Diphosphate + L-Asparagine + L-Glutamate (R00578, EC 6.3.5.4). Catalysed by asparagine synthase (glutamine-hydrolysing): asnB (CHH17_01415).
N-Acetylornithine <=> L-Ornithine. N-Acetylornithine + H2O <=> Acetate + L-Ornithine (R00669, EC 3.5.1.16). Catalysed by acetylornithine deacetylase: CHH17_18535.
5-Phosphoribosylamine <=> 5-Phospho-alpha-D-ribose 1-diphosphate. 5-Phosphoribosylamine + Diphosphate + L-Glutamate <=> L-Glutamine + 5-Phospho-alpha-D-ribose 1-diphosphate + H2O (R01072, EC 2.4.2.14). Catalysed by amidophosphoribosyltransferase: CHH17_01155.
L-Leucine <=> 4-Methyl-2-oxopentanoate. L-Leucine + H2O + NAD+ <=> 4-Methyl-2-oxopentanoate + Ammonia + NADH + H+ (R01088, EC 1.4.1.9). Catalysed by leucine dehydrogenase: CHH17_08810.
L-Leucine <=> 4-Methyl-2-oxopentanoate. L-Leucine + 2-Oxoglutarate <=> 4-Methyl-2-oxopentanoate + L-Glutamate (R01090, EC 2.6.1.42). Catalysed by branched-chain amino acid aminotransferase: CHH17_07995, CHH17_08500.
beta-D-Glucose <=> beta-D-Glucose 6-phosphate. ATP + beta-D-Glucose <=> ADP + beta-D-Glucose 6-phosphate (R01600, EC 2.7.1.2). Catalysed by glucokinase: CHH17_06465.
alpha-D-Glucose <=> alpha-D-Glucose 6-phosphate. ATP + alpha-D-Glucose <=> ADP + alpha-D-Glucose 6-phosphate (R01786, EC 2.7.1.2). Catalysed by glucokinase: CHH17_06465.
N-Acetylornithine <=> N-Acetyl-L-glutamate 5-semialdehyde. N-Acetylornithine + 2-Oxoglutarate <=> N-Acetyl-L-glutamate 5-semialdehyde + L-Glutamate (R02283, EC 2.6.1.11). Catalysed by acetylornithine/N-succinyldiaminopimelate aminotransferase: CHH17_18520.
Prunasin <=> Mandelonitrile. Prunasin + H2O <=> Mandelonitrile + D-Glucose (R02558, EC 3.2.1.21). Catalysed by beta-glucosidase: CHH17_14715.
Prunasin <=> Amygdalin. Prunasin + D-Glucose <=> Amygdalin + H2O (R02985, EC 3.2.1.21). Catalysed by beta-glucosidase: CHH17_14715.
(S)-3-Hydroxybutanoyl-CoA <=> Crotonoyl-CoA. (S)-3-Hydroxybutanoyl-CoA <=> Crotonoyl-CoA + H2O (R03026, EC 4.2.1.150). Catalysed by short-chain-enoyl-CoA hydratase: CHH17_00600.
5-Phosphoribosylamine <=> 5'-Phosphoribosylglycinamide. ATP + 5-Phosphoribosylamine + Glycine <=> ADP + Orthophosphate + 5'-Phosphoribosylglycinamide (R04144, EC 6.3.4.13). Catalysed by phosphoribosylamine---glycine ligase: CHH17_00145.
5'-Phosphoribosylglycinamide <=> 5'-Phosphoribosyl-N-formylglycinamide. 10-Formyltetrahydrofolate + 5'-Phosphoribosylglycinamide <=> Tetrahydrofolate + 5'-Phosphoribosyl-N-formylglycinamide (R04325, EC 2.1.2.2). Catalysed by phosphoribosylglycinamide formyltransferase 1: CHH17_00295.
5'-Phosphoribosyl-N-formylglycinamide <=> 2-(Formamido)-N1-(5'-phosphoribosyl)acetamidine. ATP + 5'-Phosphoribosyl-N-formylglycinamide + L-Glutamine + H2O <=> ADP + Orthophosphate + 2-(Formamido)-N1-(5'-phosphoribosyl)acetamidine + L-Glutamate (R04463, EC 6.3.5.3). Catalysed by phosphoribosylformylglycinamidine synthase subunit PurS: purS (CHH17_03155); phosphoribosylformylglycinamidine synthase subunit PurQ / glutaminase: CHH17_00140; phosphoribosylformylglycinamidine synthase subunit PurL: CHH17_13710.
2-(Formamido)-N1-(5'-phosphoribosyl)acetamidine <=> Aminoimidazole ribotide. ATP + 2-(Formamido)-N1-(5'-phosphoribosyl)acetamidine <=> ADP + Orthophosphate + Aminoimidazole ribotide (R04208, EC 6.3.3.1). Catalysed by phosphoribosylformylglycinamidine cyclo-ligase: CHH17_01640.
Aminoimidazole ribotide <=> 5-Carboxyamino-1-(5-phospho-D-ribosyl)imidazole. ATP + Aminoimidazole ribotide + HCO3- <=> ADP + Orthophosphate + 5-Carboxyamino-1-(5-phospho-D-ribosyl)imidazole (R07404, EC 6.3.4.18). Catalysed by 5-(carboxyamino)imidazole ribonucleotide synthase: CHH17_01270.
5-Carboxyamino-1-(5-phospho-D-ribosyl)imidazole <=> 1-(5-Phospho-D-ribosyl)-5-amino-4-imidazolecarboxylate (R07405, EC 5.4.99.18). Catalysed by 5-(carboxyamino)imidazole ribonucleotide mutase: purE (CHH17_01225).
1-(5-Phospho-D-ribosyl)-5-amino-4-imidazolecarboxylate <=> 1-(5'-Phosphoribosyl)-5-amino-4-(N-succinocarboxamide)-imidazole. ATP + 1-(5-Phospho-D-ribosyl)-5-amino-4-imidazolecarboxylate + L-Aspartate <=> ADP + Orthophosphate + 1-(5'-Phosphoribosyl)-5-amino-4-(N-succinocarboxamide)-imidazole (R04591, EC 6.3.2.6). Catalysed by phosphoribosylaminoimidazole-succinocarboxamide synthase: CHH17_03490.
1-(5'-Phosphoribosyl)-5-amino-4-(N-succinocarboxamide)-imidazole <=> 1-(5'-Phosphoribosyl)-5-amino-4-imidazolecarboxamide. 1-(5'-Phosphoribosyl)-5-amino-4-(N-succinocarboxamide)-imidazole <=> Fumarate + 1-(5'-Phosphoribosyl)-5-amino-4-imidazolecarboxamide (R04559, EC 4.3.2.2). Catalysed by adenylosuccinate lyase: CHH17_03030.
1-(5'-Phosphoribosyl)-5-amino-4-imidazolecarboxamide <=> 1-(5'-Phosphoribosyl)-5-formamido-4-imidazolecarboxamide. 10-Formyltetrahydrofolate + 1-(5'-Phosphoribosyl)-5-amino-4-imidazolecarboxamide <=> Tetrahydrofolate + 1-(5'-Phosphoribosyl)-5-formamido-4-imidazolecarboxamide (R04560, EC 2.1.2.3). Catalysed by phosphoribosylaminoimidazolecarboxamide formyltransferase / IMP cyclohydrolase: CHH17_00275.
5'-Phosphoribosylglycinamide <=> 5'-Phosphoribosyl-N-formylglycinamide. Formate + ATP + 5'-Phosphoribosylglycinamide <=> ADP + Orthophosphate + 5'-Phosphoribosyl-N-formylglycinamide (R06974, EC 6.3.1.21). Catalysed by phosphoribosylglycinamide formyltransferase 2: CHH17_16335.
2-Octaprenyl-6-methoxy-1,4-benzoquinone <=> 2-Octaprenyl-3-methyl-6-methoxy-1,4-benzoquinone. 2-Octaprenyl-6-methoxy-1,4-benzoquinone + S-Adenosyl-L-methionine <=> 2-Octaprenyl-3-methyl-6-methoxy-1,4-benzoquinone + S-Adenosyl-L-homocysteine (R04990). Catalysed by demethylmenaquinone methyltransferase / 2-methoxy-6-polyprenyl-1,4-benzoquinol methylase: CHH17_05665.
dTDP-6-deoxy-beta-L-talose <=> dTDP-L-rhamnose (R10279, EC 5.1.3.25). Catalysed by dTDP-L-rhamnose 4-epimerase: CHH17_14010.
(S)-3-Methyl-2-oxopentanoic acid + Enzyme N6-(lipoyl)lysine <=> [Dihydrolipoyllysine-residue (2-methylpropanoyl)transferase] S-(2-methylbutanoyl)dihydrolipoyllysine + CO2 (R04225, EC 1.2.4.4). Catalysed by 2-oxoisovalerate dehydrogenase E1 component: CHH17_03130, CHH17_11750.
Prephytoene diphosphate <=> all-trans-Phytoene + Diphosphate (R07270, EC 2.5.1.32). Catalysed by 15-cis-phytoene synthase: CHH17_15395.
Enzyme N6-(dihydrolipoyl)lysine + NAD+ <=> Enzyme N6-(lipoyl)lysine + NADH + H+ (R07618, EC 1.8.1.4). Catalysed by dihydrolipoyl dehydrogenase: lpdA, CHH17_09695.

Other genes on the map
plsX (CHH17_16785): phosphate acyltransferase PlsX [K03621; EC 2.3.1.274]

Name of this pathway: Biosynthesis of secondary metabolites - Candidatus Fluviicola riflensis
KEGG pathway flu01110

Modules complete in this genome
Tryptophan biosynthesis, chorismate => tryptophan (M00023)
C10-C20 isoprenoid biosynthesis, bacteria (M00364)
Histidine biosynthesis, PRPP => histidine (M00026)
Heme biosynthesis, plants and bacteria, glutamate => heme (M00121)
C5 isoprenoid biosynthesis, non-mevalonate pathway (M00096)
Lycopene biosynthesis, geranylgeranyl-PP => lycopene (M00097)
dTDP-L-Rha biosynthesis, Glc-1P => dTDP-L-Rha (M00793)

Related pathways
Glycolysis / Gluconeogenesis; Citrate cycle (TCA cycle); Pentose phosphate pathway; Ascorbate and aldarate metabolism; Ubiquinone and other terpenoid-quinone biosynthesis; Arginine biosynthesis; Purine metabolism; Alanine, aspartate and glutamate metabolism; Glycine, serine and threonine metabolism; Monobactam biosynthesis; Cysteine and methionine metabolism; Valine, leucine and isoleucine degradation; Valine, leucine and isoleucine biosynthesis; Lysine biosynthesis; Penicillin and cephalosporin biosynthesis; Histidine metabolism; Tryptophan metabolism; Phenylalanine, tyrosine and tryptophan biosynthesis; Novobiocin biosynthesis; Cyanoamino acid metabolism; Starch and sucrose metabolism; Streptomycin biosynthesis; Polyketide sugar unit biosynthesis; Acarbose and validamycin biosynthesis; Glycerophospholipid metabolism; alpha-Linolenic acid metabolism; Glyoxylate and dicarboxylate metabolism; Butanoate metabolism; Riboflavin metabolism; Pantothenate and CoA biosynthesis; Porphyrin metabolism; Terpenoid backbone biosynthesis; Carotenoid biosynthesis; Biosynthesis of various plant secondary metabolites
